Model Exported from COBRA Toolbox (hongzhonglu/yeast_GEM_multi_omics_analysis): One carbon pool by folate
Organism: Saccharomyces cerevisiae S288C
8 reactions and 5 genes.

1. 5,10-methylenetetrahydrofolate reductase (NADPH) (r_0080)
   5,10-methylenetetrahydrofolate + H+ + NADPH => 5-methyltetrahydrofolate + NADP(+)  (cytoplasm)
   Genes: MET13 or MET12
   Note: model.S(601,63) curated (PR #222)

2. methylenetetrahydrofolate dehydrogenase (NADP) (r_0732)
   5,10-methylenetetrahydrofolate + NADP(+) <=> 5,10-methenyl-THF + NADPH  (cytoplasm)
   Genes: ADE3

3. methenyltetrahydrofolate cyclohydrolase (r_0725)
   5,10-methenyl-THF + H2O <=> 10-formyl-THF + H+  (cytoplasm)
   Genes: ADE3

4. formate-tetrahydrofolate ligase (r_0446)
   ATP + formate + THF <=> 10-formyl-THF + ADP + phosphate  (cytoplasm)
   Genes: ADE3

5. formate-tetrahydrofolate ligase (r_0447)
   ATP + formate + THF <=> 10-formyl-THF + ADP + phosphate  (cytoplasm)
   Genes: MIS1

6. methenyltetrahydrifikate cyclohydrolase (r_0724)
   5,10-methenyl-THF + H2O <=> 10-formyl-THF + H+  (cytoplasm)
   Genes: MIS1

7. methylenetetrahydrofolate dehydrogenase (NAD) (r_0731)
   5,10-methylenetetrahydrofolate + NAD => 5,10-methenyl-THF + NADH  (cytoplasm)
   Genes: MTD1

8. methylenetetrahydrofolate dehydrogenase (NADP) (r_0733)
   5,10-methylenetetrahydrofolate + NADP(+) <=> 5,10-methenyl-THF + NADPH  (cytoplasm)
   Genes: MIS1